KBase model GCF_000212415.1: Purine metabolism
Organism: Treponema brennaborense DSM 12168
50 reactions and 33 genes.
The model file names no subsystems; reactions are grouped by the subsystem or pathway that their identifiers have in BiGG, VMH, KEGG or MetaCyc, so a group may be only a fragment of its pathway.

1. ATP:AMP phosphotransferase, EC 2.7.4.3
   ATP + AMP + H+ <-> 2 ADP  (cytosol)
   Genes: TREBR_RS03715

2. 1-(5-Phospho-D-ribosyl)-5-amino-4-imidazolecarboxylate carboxy-lyase, EC 4.1.1.21
   H+ + 5'-Phosphoribosyl-4-carboxy-5-aminoimidazole -> CO2 + AIR  (cytosol)
   Genes: TREBR_RS03325 or TREBR_RS03325

3. 2'-Deoxyguanosine 5'-monophosphate phosphohydrolase, EC 3.1.3.5
   H2O + dGMP -> Phosphate + Deoxyguanosine  (cytosol)
   Genes: TREBR_RS12545 and TREBR_RS00320

4. dGTP triphosphohydrolase, EC 3.1.5.1
   H2O + dGTP <-> Deoxyguanosine + Triphosphate  (cytosol)
   Genes: TREBR_RS02565

5. Deoxyguanosine:orthophosphate ribosyltransferase, EC 2.4.2.1, 2.4.2.4
   Phosphate + Deoxyguanosine <-> Guanine + deoxyribose-1-phosphate  (cytosol)
   Genes: TREBR_RS09780 and TREBR_RS10270

6. guanosine:phosphate alpha-D-ribosyltransferase, EC 2.4.2.1, 2.4.2.15
   Phosphate + Guanosine <-> Guanine + Ribose 1-phosphate  (cytosol)
   Genes: TREBR_RS09780 and TREBR_RS10270

7. GMP:diphosphate 5-phospho-alpha-D-ribosyltransferase, EC 2.4.2.22, 2.4.2.7, 2.4.2.8
   PRPP + Guanine -> PPi + H+ + GMP  (cytosol)
   Genes: TREBR_RS08320

8. Guanosine 5'-monophosphate phosphohydrolase, EC 3.1.3.5
   H2O + GMP -> Phosphate + Guanosine  (cytosol)
   Genes: TREBR_RS12545 and TREBR_RS00320

9. ATP:GMP phosphotransferase, EC 2.7.4.8
   ATP + H+ + GMP -> ADP + GDP  (cytosol)

10. inosine:phosphate alpha-D-ribosyltransferase, EC 2.4.2.1, 2.4.2.15
   Phosphate + Inosine <-> HYXN + Ribose 1-phosphate  (cytosol)
   Genes: TREBR_RS09780 and TREBR_RS10270

11. IMP:diphosphate phospho-D-ribosyltransferase, EC 2.4.2.8
   PRPP + HYXN -> PPi + H+ + IMP  (cytosol)
   Genes: TREBR_RS08320

12. IMP:L-aspartate ligase (GDP-forming), EC 6.3.4.4
   GTP + L-Aspartate + IMP -> Phosphate + GDP + 2 H+ + Adenylosuccinate  (cytosol)
   Genes: TREBR_RS09740

13. N6-(1,2-dicarboxyethyl)AMP AMP-lyase (fumarate-forming), EC 4.3.2.2
   Adenylosuccinate <-> AMP + Fumarate  (cytosol)
   Genes: TREBR_RS08610

14. 1-(5'-Phosphoribosyl)-5-amino-4-(N-succinocarboxamide)-imidazole AMP-lyase, EC 4.3.2.2
   SAICAR <-> H+ + Fumarate + AICAR  (cytosol)
   Genes: TREBR_RS08610

15. 10-Formyltetrahydrofolate:5'-phosphoribosyl-5-amino-4-imidazolecarboxamide formyltransferase, EC 2.1.2.3
   10-Formyltetrahydrofolate + AICAR <-> Tetrahydrofolate + FAICAR  (cytosol)
   Genes: TREBR_RS02800

16. 10-Formyltetrahydrofolate:5'-phosphoribosylglycinamide formyltransferase, EC 2.1.2.2
   10-Formyltetrahydrofolate + GAR <-> H+ + Tetrahydrofolate + N-Formyl-GAR  (cytosol)
   Genes: TREBR_RS03345

17. 5'-Phosphoribosylformylglycinamide:L-glutamine amido-ligase (ADP-forming), EC 6.3.5.3
   H2O + ATP + L-Glutamine + N-Formyl-GAR -> ADP + Phosphate + L-Glutamate + H+ + 5'-Phosphoribosylformylglycinamidine  (cytosol)
   Genes: TREBR_RS11040

18. 2-(Formamido)-N1-(5-phosphoribosyl)acetamidine cyclo-ligase (ADP-forming), EC 6.3.3.1
   ATP + 5'-Phosphoribosylformylglycinamidine -> ADP + Phosphate + H+ + AIR  (cytosol)

19. IMP 1,2-hydrolase (decyclizing), EC 2.1.2.3, 3.5.4.10
   H2O + IMP <-> FAICAR  (cytosol)
   Genes: TREBR_RS02800

20. Inosine 5'-monophosphate phosphohydrolase, EC 3.1.3.5, 3.1.3.99
   H2O + IMP -> Phosphate + Inosine  (cytosol)
   Genes: TREBR_RS12545 and TREBR_RS00320

21. IMP:NAD+ oxidoreductase, EC 1.1.1.205
   H2O + NAD + IMP <-> NADH + H+ + XMP  (cytosol)
   Genes: TREBR_RS09445

22. Xanthosine-5'-phosphate:L-glutamine amido-ligase (AMP-forming), EC 6.3.5.2
   H2O + ATP + L-Glutamine + XMP -> PPi + AMP + L-Glutamate + 3 H+ + GMP  (cytosol)
   Genes: TREBR_RS05505

23. Xanthosine 5'-phosphate phosphohydrolase, EC 3.1.3.5
   H2O + XMP -> Phosphate + Xanthosine  (cytosol)
   Genes: TREBR_RS12545 and TREBR_RS00320

24. Xanthosine:orthophosphate ribosyltransferase, EC 2.4.2.-, 2.4.2.1
   Phosphate + Xanthosine <-> XAN + Ribose 1-phosphate  (cytosol)
   Genes: TREBR_RS09780 and TREBR_RS10270

25. XMP:pyrophosphate phosphoribosyltransferase, EC 2.4.2.22, 2.4.2.8
   PRPP + XAN -> PPi + H+ + XMP  (cytosol)
   Genes: TREBR_RS08320

26. Adenosine:phosphate alpha-D-ribosyltransferase, EC 2.4.2.1
   Phosphate + Adenosine <-> Adenine + Ribose 1-phosphate  (cytosol)
   Genes: TREBR_RS09780 and TREBR_RS10270

27. Adenine aminohydrolase, EC 3.5.4.2
   H2O + H+ + Adenine -> NH3 + HYXN  (cytosol)
   Genes: TREBR_RS02700

28. Deoxyinosine:orthophosphate ribosyltransferase, EC 2.4.2.1, 2.4.2.4
   Phosphate + Deoxyinosine <-> HYXN + deoxyribose-1-phosphate  (cytosol)
   Genes: TREBR_RS09780 and TREBR_RS10270

29. Deoxyadenosine:orthophosphate ribosyltransferase, EC 2.4.2.1
   Phosphate + Deoxyadenosine <-> Adenine + deoxyribose-1-phosphate  (cytosol)
   Genes: TREBR_RS09780 and TREBR_RS10270

30. AMP:diphosphate phospho-D-ribosyltransferase, EC 2.4.2.7, 2.4.2.8
   PRPP + Adenine -> PPi + AMP + H+  (cytosol)
   Genes: TREBR_RS04280

31. 2'-Deoxyguanosine 5'-triphosphate:oxydized-thioredoxin 2'-oxidoreductase, EC 1.17.4.2
   GTP + trdrd -> H2O + dGTP + trdox  (cytosol)
   Genes: TREBR_RS06125

32. ATP:dGDP phosphotransferase, EC 2.7.4.6
   ATP + dGDP <-> ADP + dGTP  (cytosol)
   Genes: TREBR_RS05520

33. rxn04457
   5-Hydroxy-2-oxo-4-ureido-2,5-dihydro-1H-imidazole-5-carboxylate -> CO2 + (R)-Allantoin  (cytosol)

34. 5-phosphoribosylamine:diphosphate phospho-alpha-D-ribosyltransferase (glutamate-amidating), EC 2.4.2.14
   H2O + L-Glutamine + PRPP -> PPi + L-Glutamate + H+ + 5-Phosphoribosylamine  (cytosol)
   Genes: TREBR_RS03335

35. 5-Phospho-D-ribosylamine:glycine ligase (ADP-forming), EC 6.3.4.13
   ATP + Glycine + 5-Phosphoribosylamine -> ADP + Phosphate + H+ + GAR  (cytosol)
   Genes: TREBR_RS02015

36. ATP:GDP phosphotransferase, EC 2.7.4.6
   ATP + GDP <-> ADP + GTP  (cytosol)
   Genes: TREBR_RS05520

37. Adenosine 5'-monophosphate phosphohydrolase, EC 3.1.3.5
   H2O + AMP -> Phosphate + Adenosine  (cytosol)
   Genes: TREBR_RS12545 and TREBR_RS00320

38. Adenosine aminohydrolase, EC 3.5.4.4
   H2O + H+ + Adenosine -> NH3 + Inosine  (cytosol)
   Genes: TREBR_RS03010

39. 1-(5-Phosphoribosyl)-5-amino-4-carboxyimidazole:L-aspartate ligase (ADP-forming), EC 6.3.2.6
   ATP + L-Aspartate + 5'-Phosphoribosyl-4-carboxy-5-aminoimidazole -> ADP + Phosphate + H+ + SAICAR  (cytosol)
   Genes: TREBR_RS03330

40. ATP:IDP phosphotransferase, EC 2.7.4.6
   ATP + IDP <-> ADP + ITP  (cytosol)
   Genes: TREBR_RS05520

41. ADPribose ribophosphohydrolase, EC 3.6.1.-, 3.6.1.13, 3.6.1.21
   H2O + ADPribose -> AMP + 2 H+ + ribose-5-phosphate  (cytosol)
   Genes: TREBR_RS10970

42. 2'-Deoxyadenosine 5'-diphosphate:oxidized-thioredoxin 2'-oxidoreductase, EC 1.17.4.1
   ADP + trdrd -> H2O + dADP + trdox  (cytosol)
   Genes: TREBR_RS01845 or TREBR_RS01850

43. ATP:dAMP phosphotransferase, EC 2.7.4.11, 2.7.4.3
   ATP + H+ + dAMP <-> ADP + dADP  (cytosol)
   Genes: TREBR_RS03715

44. ATP:dADP phosphotransferase, EC 2.7.4.6
   ATP + dADP <-> ADP + dATP  (cytosol)
   Genes: TREBR_RS05520

45. ATP:GTP 3'-diphosphotransferase, EC 2.7.6.5
   ATP + GTP <-> AMP + 2 H+ + Guanosine 5'-triphosphate,3'-diphosphate  (cytosol)
   Genes: TREBR_RS10890

46. ATP diphosphate-lyase (cyclizing; 3',5'-cyclic-AMP-forming), EC 4.6.1.1
   ATP -> PPi + H+ + cAMP  (cytosol)
   Genes: (TREBR_RS13655 and TREBR_RS00560 and TREBR_RS10115 and TREBR_RS12045 and TREBR_RS12300 and TREBR_RS02175) or (TREBR_RS13655 and TREBR_RS00560 and TREBR_RS10115 and TREBR_RS12045 and TREBR_RS12300 and TREBR_RS02175)

47. 2'-Deoxyadenosine 5'-monophosphate phosphohydrolase, EC 3.1.3.5
   H2O + dAMP -> Phosphate + Deoxyadenosine  (cytosol)
   Genes: TREBR_RS12545 and TREBR_RS00320

48. Deoxyadenosine aminohydrolase, EC 3.5.4.4
   H2O + H+ + Deoxyadenosine -> NH3 + Deoxyinosine  (cytosol)
   Genes: TREBR_RS03010

49. 2'-Deoxyguanosine 5'-diphosphate:oxidized-thioredoxin 2'-oxidoreductase, EC 1.17.4.1
   GDP + trdrd -> H2O + dGDP + trdox  (cytosol)
   Genes: TREBR_RS01845 or TREBR_RS01850

50. 2'-Deoxyadenosine 5'-triphosphate:oxydized-thioredoxin 2'-oxidoreductase, EC 1.17.4.2
   ATP + trdrd -> H2O + dATP + trdox  (cytosol)
   Genes: TREBR_RS06125

Genes: TREBR_RS08320, TREBR_RS09780, TREBR_RS10270, TREBR_RS08610, TREBR_RS03715, TREBR_RS02700, TREBR_RS12545, TREBR_RS00320, TREBR_RS03325, TREBR_RS05505, TREBR_RS06125, TREBR_RS04280, TREBR_RS03335, TREBR_RS05520, TREBR_RS09740, TREBR_RS02565, TREBR_RS03330, TREBR_RS02800, TREBR_RS10970, TREBR_RS02015, TREBR_RS01845, TREBR_RS01850, TREBR_RS10890, TREBR_RS13655, TREBR_RS00560, TREBR_RS10115, TREBR_RS12045, TREBR_RS12300, TREBR_RS02175, TREBR_RS09445, TREBR_RS11040, TREBR_RS03345, TREBR_RS03010